Glutathione metabolism in Escherichia coli JB1 95
Subsystem of AGORA2 Escherichia coli JB1 95, a genome-scale metabolic model of Escherichia coli JB1 95, version 2.01. It holds 8 reactions and 22 genes.

1. Alanyl Aminopeptidase (Cys-Gly), EC 3.4.11.1, 3.4.11.2, 3.4.11.23, 3.4.13.-, 3.4.13.18
   L-cysteinylglycine + H2O -> L-cysteine + Glycine  (cytosol)
   Genes: (ECJB195_RS03405 or WP_001018194.1) or ECJB195_RS15985 or ECJB195_RS19700 or ECJB195_RS15030 or ECJB195_RS02770 or ECJB195_RS15550 or (ECJB195_RS19060 or WP_000133582.1) or (ECJB195_RS15550 or ECJB195_RS04600)

2. Gamma-Glutamylcysteine Synthetase, EC 6.3.2.2
   ATP + L-cysteine + L-glutamate -> ADP + gamma-L-Glutamyl-L-cysteine + H+ + phosphate  (cytosol)
   Genes: WP_001130618.1 or WP_000611802.1 or ECJB195_RS11270

3. Glutathione Synthetase, EC 6.3.2.3
   ATP + gamma-L-Glutamyl-L-cysteine + Glycine -> ADP + Reduced glutathione + H+ + phosphate  (cytosol)
   Genes: WP_000593273.1 or ECJB195_RS09815

4. Glutathione: 15-HPETE oxidoreductase
   15(S)-HPETE(1-) + 2 Reduced glutathione <-> Oxidized glutathione + H2O + (15S)-15-Hydroxy-5,8,11-cis-13-trans-eicosatetraenoate  (cytosol)
   Genes: ECJB195_RS08605 or WP_001154176.1

5. glutathione disulfide reductase, EC 1.8.1.7
   2 Reduced glutathione + NADP+ <-> Oxidized glutathione + H+ + NADPH  (cytosol)
   Genes: WP_000160808.1 or ECJB195_RS05195

6. Glutathione Peroxidase, EC 1.11.1.9
   2 Reduced glutathione + Hydrogen peroxide -> Oxidized glutathione + 2 H2O  (cytosol)
   Genes: (ECJB195_RS08605 or WP_001154176.1) or (WP_001154176.1 or ECJB195_RS08605)

7. 5-Oxoproline Amidohydrolase (ATP-Hydrolysing) (Ir), EC 3.5.2.9
   5-oxoprolinate + ATP + 2 H2O -> ADP + L-glutamate + H+ + phosphate  (cytosol)
   Genes: ECJB195_RS09860 or WP_000105566.1

8. trypanothione:hydroperoxide oxidoreductase
   N1,N8-Bis(glutathionyl)spermidine + Hydroperoxide <-> H2O + ROH + Trypanothione disulfide  (cytosol)
   Genes: WP_001068682.1

Genes: ECJB195_RS03405, WP_001018194.1, ECJB195_RS15985, ECJB195_RS19700, ECJB195_RS15030, ECJB195_RS02770, ECJB195_RS15550, ECJB195_RS19060, WP_000133582.1, ECJB195_RS04600, WP_001130618.1, WP_000611802.1, ECJB195_RS11270, ECJB195_RS08605, WP_001154176.1, WP_000160808.1, ECJB195_RS05195, WP_000593273.1, ECJB195_RS09815, ECJB195_RS09860, WP_000105566.1, WP_001068682.1